Nicotinate and nicotinamide metabolism in Furfurilactobacillus rossiae DSM 15814
Subsystem of Lactobacillus rossiae DSM 15814 (Tjmoutinho/Lactobacillus), a genome-scale metabolic model of Furfurilactobacillus rossiae DSM 15814. It holds 12 reactions and 12 genes.
The model file names no subsystems; reactions are grouped by the subsystem or pathway that their identifiers have in BiGG, VMH, KEGG or MetaCyc, so a group may be only a fragment of its pathway.

- Phosphate + N-Ribosylnicotinamide <-> H+ + Nicotinamide + Ribose 1-phosphate in the cytosol. N-Ribosylnicotinamide:orthophosphate ribosyltransferase (EC 2.4.2.1), encoded by 1114972_._5_._peg_._1225.
- H2O + Nicotinamide -> NH3 + Niacin in the cytosol. Nicotinamide amidohydrolase (EC 3.5.1.19, 3.5.1.4), encoded by 1114972_._5_._peg_._586.
- Phosphate + Nicotinate D-ribonucleoside <-> H+ + Niacin + Ribose 1-phosphate in the cytosol. Nicotinate D-ribonucleoside:orthophosphate ribosyltransferase (EC 2.4.2.1), encoded by 1114972_._5_._peg_._1225.
- PPi + Nicotinate ribonucleotide <-> PRPP + Niacin in the cytosol. Nicotinate D-ribonucleotide:diphosphate phosphoribosyltransferase (EC 2.4.2.11), encoded by 1114972_._5_._peg_._527.
- H+ + PRPP + Quinolinate -> CO2 + PPi + Nicotinate ribonucleotide in the cytosol. Nicotinate-nucleotide:pyrophosphate phosphoribosyltransferase (carboxylating) (EC 2.4.2.19), encoded by 1114972_._5_._peg_._878.
- ATP + Nicotinate ribonucleotide <-> PPi + Deamido-NAD in the cytosol. ATP:nicotinamide-nucleotide adenylyltransferase (EC 2.7.7.1, 2.7.7.18), encoded by 1114972_._5_._peg_._123 or 1114972_._5_._peg_._123.
- ATP + NH3 + Deamido-NAD -> NAD + PPi + AMP + 2 H+ in the cytosol. deamido-NAD+:ammonia ligase (AMP-forming) (EC 6.3.1.5, 6.3.5.1), encoded by 1114972_._5_._peg_._528.
- NAD + NADPH <-> NADH + NADP in the cytosol. NADPH:NAD+ oxidoreductase (B-specific) (EC 1.6.1.1, 1.6.1.2, 1.6.1.3), encoded by (1114972_._5_._peg_._204 or 1114972_._5_._peg_._205) or 1114972_._5_._peg_._206.
- ATP + N-Ribosylnicotinamide <-> ADP + H+ + Nicotinamide ribonucleotide in the cytosol. ATP:N-ribosylnicotinamide 5'-phosphotransferase (EC 2.7.1.22), encoded by 1114972_._5_._peg_._385.
- ATP + Nicotinamide ribonucleotide <-> NAD + PPi in the cytosol. ATP:nicotinamide-nucleotide adenylyltransferase (EC 2.7.7.1, 2.7.7.18), encoded by 1114972_._5_._peg_._123.
- ATP + NAD <-> NADP + ADP + H+ in the cytosol. ATP:NAD+ 2'-phosphotransferase (EC 2.7.1.23), encoded by 1114972_._5_._peg_._1162.
- H2O + 2,6-Dihydroxypseudooxynicotine <-> H+ + 2,6-Dihydroxypyridine + 4-Methylaminobutyrate in the cytosol. 2,6-dihydroxypseudooxynicotinehydrolase (EC 3.7.1.-, 3.7.1.19), encoded by 1114972_._5_._peg_._1258.

Genes: 1114972_._5_._peg_._878, 1114972_._5_._peg_._586, 1114972_._5_._peg_._123, 1114972_._5_._peg_._1225, 1114972_._5_._peg_._204, 1114972_._5_._peg_._205, 1114972_._5_._peg_._206, 1114972_._5_._peg_._527, 1114972_._5_._peg_._385, 1114972_._5_._peg_._1162, 1114972_._5_._peg_._1258, 1114972_._5_._peg_._528